C4 photosynthetic carbon assimilation cycle, NAD-ME type in Arabidopsis thaliana
Subsystem of Arabidopsis_thaliana_SEED_model (SysBioInra/RBApy), a genome-scale metabolic model of Arabidopsis thaliana. It holds 4 reactions.
The model file names no subsystems; reactions are grouped by the subsystem or pathway that their identifiers have in BiGG, VMH, KEGG or MetaCyc, so a group may be only a fragment of its pathway.

reaction | equation | compartment | EC | gene rule | PMID
rxn08104_d0: L-alanine transport via diffusion (extracellular to periplasm) | L-Alanine [stroma_0] <-> L-Alanine [cytosol_0] | several | - | unknown gene | -
rxn08170_d0: L-aspartate transport via diffusion (extracellular to periplasm) | L-Aspartate [stroma_0] <-> L-Aspartate [cytosol_0] | several | - | unknown gene | -
rxn08170_m0: L-aspartate transport via diffusion (extracellular to periplasm) | L-Aspartate [mitochondria_0] <-> L-Aspartate [cytosol_0] | several | - | unknown gene | -
rxn08170_x0: L-aspartate transport via diffusion (extracellular to periplasm) | L-Aspartate [peroxisome_0] <-> L-Aspartate [cytosol_0] | several | - | unknown gene | -